682148.3 (emmamglass/bacterialvaginosis_interactions), a genome-scale metabolic model of Gardnerella vaginalis 5-1: subsystems with one or two reactions
The model file names no subsystems; reactions are grouped by the subsystem or pathway that their identifiers have in BiGG, VMH, KEGG or MetaCyc, so a group may be only a fragment of its pathway.
The model names genes by KEGG entries, such as gva:HMPREF0424_1266. These are probably homologs, not this organism's own genes.

Ascorbate and aldarate metabolism
1. rxn07486, EC 2.7.1.69
   L-Ascorbate + Protein N-pros-phosphohistidine <=> L-Ascorbate 6-phosphate + Protein histidine  (cytosol)
   Genes: gva:HMPREF0424_1266 or gva:HMPREF0424_1267 or gva:HMPREF0424_1264 or gva:HMPREF0424_0633

Limonene and pinene degradation
1. 4-isopropenyl-7-methyloxepan-2-one lactonohydrolase, EC 3.1.1.83
   (4S,7R)-4-Isopropenyl-7-methyl-2-oxo-oxepanone + H2O => (3S)-6-Hydroxy-3-isopropenyl-heptanoate + H+  (cytosol)
   Genes: lmoi:VV02_08280

Caprolactam degradation
1. epsilon-Caprolactone lactonohydrolase, EC 3.1.1.-, 3.1.1.17
   2-Oxepanone + H2O => 6-Hydroxyhexanoate + H+  (cytosol)
   Genes: lmoi:VV02_08280

Ubiquinone and other terpenoid-quinone biosynthesis
1. rxn04673, EC 2.5.1.-
   1-4-Dihydroxy-2-naphthoate + Phytyl diphosphate => Demethylphylloquinone + CO2 + PPi + 2 H+  (cytosol)
   Genes: gva:HMPREF0424_0615
2. Tyrosine Transaminase, EC 2.6.1.1, 2.6.1.5, 2.6.1.57
   L-Tyrosine + 2-Oxoglutarate <=> L-Glutamate + p-hydroxyphenylpyruvate  (cytosol)
   Genes: gva:HMPREF0424_1220 or gva:HMPREF0424_0235

molybdenum cofactor biosynthesis
1. ATP:molybdopterin adenylyltransferase, EC 2.7.7.75
   Molybdopterin + ATP <=> 5'-O-{[({[(5aR,8R,9aR)-2-amino-4-oxo-6-sulfanyl-7-sulfido-3,5,5a,8,9a,10-hexahydro-4H-pyrano[3,2-g]pteridin-8-yl]methoxy}phosphinato)oxy]phosphinato}adenosine + PPi  (cytosol)
   Genes: bbay:A4V04_07180
2. Adenylyl-Molybdopterin:Molybdate Molybdate Transferase (Amp-Forming), EC 2.10.1.1
   Molybdate + 5'-O-{[({[(5aR,8R,9aR)-2-amino-4-oxo-6-sulfanyl-7-sulfido-3,5,5a,8,9a,10-hexahydro-4H-pyrano[3,2-g]pteridin-8-yl]methoxy}phosphinato)oxy]phosphinato}adenosine + H+ <=> Mo-molybdopterin + AMP + H2O  (cytosol)
   Genes: iva:Isova_2221 or aai:AARI_04680

Glyoxylate and dicarboxylate metabolism
1. Phosphoglycolate Phosphatase, Glyoxysomal, EC 3.1.3.18
   2-Phosphoglycolate + H2O => Glycolate + Phosphate  (cytosol)
   Genes: cgy:CGLY_10085 or gva:HMPREF0424_0795
2. Formyltetrahydrofolate Hydrolase, EC 3.5.1.10
   H2O + 10-Formyltetrahydrofolate <=> Formate + H+ + Tetrahydrofolate  (cytosol)
   Genes: sali:L593_08190

cyanate degradation
1. Carbonic acid hydro-lyase, EC 4.2.1.1
   H+ + H2CO3 <=> H2O + CO2  (cytosol)
   Genes: gva:HMPREF0424_0017

superpathway of seleno-compound metabolism
1. O3-Acetyl-L-serine acetate-lyase (adding hydrogen sulfide), EC 2.5.1.47
   Selenide + O-Acetyl-L-serine <=> Selenocysteine + Acetate  (cytosol)
   Genes: pfla:Pflav_073950 or gva:HMPREF0424_0549

D-Alanine metabolism
1. ALAR, EC 5.1.1.1
   L-Alanine <=> D-Alanine  (cytosol)
   Genes: gva:HMPREF0424_1052 or coa:DR71_1499 or rrs:RoseRS_2559
2. ALAALAr, EC 6.3.2.4
   ATP + 2 D-Alanine => ADP + Phosphate + H+ + Ala-Ala  (cytosol)
   Genes: gva:HMPREF0424_1233

Butanoate metabolism
1. 4-Hydroxybutanoate:NAD+ oxidoreductase, EC 1.1.1.61, 1.2.1.16
   4-Oxobutanoate + NADH + H+ <=> 4-Hydroxybutanoate + NAD  (cytosol)
   Genes: gva:HMPREF0424_0561
2. butanal dehydrogenase, EC 1.2.1.10, 1.2.1.57, 1.2.1.87
   Butanal + NAD + CoA <=> Butyryl-CoA + NADH + H+  (cytosol)
   Genes: gva:HMPREF0424_0254

ribose phosphorylation
1. D-Ribose Pyranase, EC 5.-.-.-, 5.4.99.-, 5.4.99.62
   Ribose <=> beta-D-Ribofuranose  (cytosol)
   Genes: gva:HMPREF0424_1335

Aminoacyl-tRNA biosynthesis
1. Glu-Trna(Gln):L-Glutamine Amido-Ligase(Adp-Forming), EC 6.3.5.7
   Glu-tRNA(Gln) + H2O + ATP + L-Glutamine <=> Gln-tRNA(Gln) + ADP + Phosphate + L-Glutamate + H+  (cytosol)
   Genes: gva:HMPREF0424_0105 or nac:AQV86_03005 or gvg:HMPREF0421_20065 or gvg:HMPREF0421_20063
2. Asp-tRNA(Asn):L-glutamine amido-ligase (ADP-forming), EC 6.3.5.6
   Asn-tRNA(Asn) + ADP + Phosphate + L-Glutamate + 2 H+ <=> Asp-tRNA(Asn) + H2O + ATP + L-Glutamine  (cytosol)
   Genes: gva:HMPREF0424_0105 or nac:AQV86_03005 or gvg:HMPREF0421_20065 or gvg:HMPREF0421_20063

Inositol phosphate metabolism
1. 1D-myo-Inositol 1-phosphate phosphohydrolase, EC 3.1.3.25
   Inositol 1-phosphate + H2O => L-Inositol + Phosphate  (cytosol)
   Genes: gva:HMPREF0424_0896
2. 1D-myo-Inositol 4-phosphate phosphohydrolase, EC 3.1.3.25
   Inositol 4-phosphate + H2O => Phosphate + L-Inositol  (cytosol)
   Genes: gva:HMPREF0424_0896

Naphthalene degradation
1. Alcohol:Nad+ Oxidoreductase, EC 1.1.1.1
   (2-Naphthyl)methanol + NAD <=> 2-Naphthaldehyde + NADH + H+  (cytosol)
   Genes: gva:HMPREF0424_0254
2. 1-Hydroxymethylnaphthalene:Nad+ Oxidoreductase, EC 1.1.1.1
   1-Naphthalenemethanol + NAD <=> 1-Naphthaldehyde + NADH + H+  (cytosol)
   Genes: gva:HMPREF0424_0254

Fatty Acid Degradation
1. primary_alcohol:NAD+ oxidoreductase, EC 1.1.1.1, 1.1.1.71
   1-Alcohol + NAD <=> RCHO + NADH + H+  (cytosol)
   Genes: gva:HMPREF0424_0254
2. Acetyl-Coa C-Acyltransferase, Putative / 3-Ketoacyl-Coa Thiolase, Putative, EC 2.3.1.9
   2 Acetyl-CoA <=> Acetoacetyl-CoA + CoA  (cytosol)
   Genes: gva:HMPREF0424_0362

Nitrogen metabolism
1. ATP:carbamate phosphotransferase, EC 2.7.2.2
   Carbamate + ATP <=> ADP + Carbamoylphosphate  (cytosol)
   Genes: gva:HMPREF0424_0917 or gva:HMPREF0424_0918 or haxi:HAALTHF_04080n
2. reduced ferredoxin:dinitrogen oxidoreductase (ATP-hydrolysing), EC 1.18.6.1
   N2 + 16 H2O + 16 ATP + 8 Reducedferredoxin <=> H2 + 16 ADP + 16 Phosphate + 2 NH3 + 6 H+ + 8 Oxidizedferredoxin  (cytosol)
   Genes: mdv:C5Q96_04625

Pentose and glucuronate interconversions
1. GALU, EC 2.7.7.9
   UTP + Glucose-1-phosphate <=> PPi + UDP-glucose  (cytosol)
   Genes: gva:HMPREF0424_0790

Histidine metabolism
1. 5-Amino-2-oxopentanoate:2-oxoglutarate aminotransferase, EC 2.6.1.9
   imidazole acetol-phosphate + L-Glutamate <=> L-histidinol-phosphate + 2-Oxoglutarate  (cytosol)
   Genes: gva:HMPREF0424_0235

Steroid hormone biosynthesis
1. Estrone 3-sulfate sulfohydrolase, EC 3.1.6.1, 3.1.6.2
   Estrone 3-sulfate + H2O => Estrone + Sulfate + H+  (cytosol)
   Genes: vir:X953_15095

Styrene degradation
1. Acrylamidase, EC 3.5.1.4
   Acrylamide + H2O => Acrylate + NH3  (cytosol)
   Genes: vei:Veis_0353 or lagg:B0E33_10030

Tryptophan metabolism
1. Indole Acetamide Hydrolase, EC 3.5.1.4
   Indole-3-acetamide + H2O => Indoleacetate + NH3  (cytosol)
   Genes: vei:Veis_0353 or lagg:B0E33_10030

Biosynthesis of ansamycins
1. 1-deoxy-1-imino-D-erythrose 4-phosphate synthase, EC 2.2.1.1
   Aminofructose 6-phosphate + ribose-5-phosphate <=> Iminoerythrose 4-phosphate + Sedoheptulose7-phosphate  (cytosol)
   Genes: gva:HMPREF0424_0902 or apv:Apar_0129

Biotin metabolism
1. Biotin:CoA ligase (AMP-forming), EC 6.2.1.11, 6.3.4.10, 6.3.4.11
   BIOT + ATP => Biotinyl-5-AMP + PPi  (cytosol)
   Genes: gva:HMPREF0424_1201 or wci:WS105_0555
2. Biotinyl-5'-AMP:apo-[carboxylase] ligase (AMP-forming), EC 6.3.4.10, 6.3.4.11, 6.3.4.15
   Apo-[carboxylase] + Biotinyl-5-AMP <=> AMP + 2 H+ + Holo-[carboxylase]  (cytosol)
   Genes: gva:HMPREF0424_1201 or wci:WS105_0555

Fatty acid elongation
1. Acetyl-Coa C-Acyltransferase, Putative / 3-Ketoacyl-Coa Thiolase, Putative, EC 2.3.1.16, 2.3.1.9
   Acetyl-CoA + Butyryl-CoA <=> 3-Oxohexanoyl-CoA + CoA  (cytosol)
   Genes: gva:HMPREF0424_0362

N-Glycan biosynthesis
1. GDPmannose:dolichyl-phosphate O-beta-D-mannosyltransferase, EC 2.4.1.83
   GDP-mannose + Dolichyl phosphate + H+ <=> Dolichyl phosphate D-mannose + GDP  (cytosol)
   Genes: nsr:NS506_07821 or nph:NP_4658A

Phenylpropanoid biosynthesis
1. Beta-D-Glucosyl-2-Coumarinate Glucohydrolase, EC 3.2.1.21
   beta-D-Glucosyl-2-coumarinate + H2O <=> 2-Coumarinate + beta-D-Glucose  (cytosol)
   Genes: now:GBF35_11770 or noa:BKM31_32915

Butirosin and neomycin biosynthesis
1. FMN reductase, EC 1.5.1.-, 1.5.1.29, 1.5.1.38
   NADPH + FMN + H+ <=> FMNH2 + NADP  (cytosol)
   Genes: gvg:HMPREF0421_20229

Sulfur metabolism
1. alkanesulfonate, reduced-FMN:oxygen oxidoreductase, EC 1.14.14.5
   Alkanesulfonate + O2 + FMNH2 <=> H2O + FMN + Sulfite + RCHO  (cytosol)
   Genes: pam:PANA_1376

Synthesis and degradation of ketone bodies
1. Hydroxymethylglutaryl Coa Synthase, Mitochondrial, EC 2.3.3.10, 4.1.3.5
   H2O + Acetyl-CoA + Acetoacetyl-CoA => CoA + H+ + HMG-CoA  (cytosol)
   Genes: gva:HMPREF0424_0359

enterobacterial common antigen biosynthesis
1. Udp-N-Acetyl-D-Glucosamine:Undecaprenyl-Phosphate N-Acetyl-D-Glucosamine Phosphotransferase, EC 2.7.8.33
   UDP-N-acetylglucosamine + Undecaprenylphosphate <=> Undecaprenyl diphospho N-acetyl-glucosamine + UMP  (cytosol)
   Genes: gva:HMPREF0424_1083

glycerol degradation V
1. Phosphoenolpyruvate:glycerone phosphotransferase, EC 2.7.1.121
   Glycerone + Phosphoenolpyruvate => Pyruvate + Glycerone-phosphate  (cytosol)
   Genes: cug:C1N91_08300

Chlorocyclohexane and chlorobenzene degradation
1. Chloroacetic acid halidohydrolase, EC 3.8.1.2, 3.8.1.3
   Chloroacetic acid + H2O <=> Cl- + H+ + Glycolate  (cytosol)
   Genes: gva:HMPREF0424_0848

pyoverdine I biosynthesis
1. RXN-11126
   2 N5-formyl-N5-hydroxy-L-ornithine + L-Lysine + L-2,4-Diaminobutyrate + L-Glutamate + L-Arginine + 2 L-Serine + L-Tyrosine + 2 L-Threonine <=> ferribactin + 12 H2O  (cytosol)
2. rxn42091_c
   11 ATP + L-Glutamate + L-Lysine + L-Arginine + 2 L-Serine + L-Tyrosine + 2 L-Threonine + L-2,4-Diaminobutyrate + 2 N5-formyl-N5-hydroxy-L-ornithine <=> H2O + 11 PPi + 11 AMP + 22 H+ + ferribactin  (cytosol)

archaetidylserine and archaetidylethanolamine biosynthesis
1. rxn46348_c, EC 1.3.1.101
   8 NAD(P)+ + (2S)-2,3-bis{[(3R,7R,11R)-3,7,11,15-tetramethylhexadecyl]oxy}propyl phosphate <=> 2,3-Bis-O-(geranylgeranyl)glycerol 1-phosphate + 8 NADH-P-OR-NOP + 8 H+  (cytosol)
2. rxn45744_c
   16 Oxidized-ferredoxins + (2S)-2,3-bis{[(3R,7R,11R)-3,7,11,15-tetramethylhexadecyl]oxy}propyl phosphate <=> 16 H+ + 2,3-Bis-O-(geranylgeranyl)glycerol 1-phosphate + 16 Reduced-ferredoxins  (cytosol)

indole-3-acetate degradation
1. Anthranilate Hydroxylase, EC 1.14.12.1
   O2 + 3 H+ + Anthranilate + NADH-P-OR-NOP <=> Catechol + CO2 + NH3 + NAD(P)+  (cytosol)

superpathway of phospholipid biosynthesis I (bacteria)
1. Rxnqt-4383.M, EC 2.3.1.15
   strcoa + Glycerol-3-phosphate <=> 1-octadecanoyl-sn-glycerol 3-phosphate + CoA  (cytosol)

assimilatory sulfate reduction II
1. SULFITE-REDUCTASE-FERREDOXIN-RXN, EC 1.8.7.1
   6 Oxidized-ferredoxins + 3 H2O + H2S <=> 6 Reduced-ferredoxins + 6 H+ + Sulfite  (cytosol)

hypotaurine degradation
1. rxn42436_c, EC 2.6.1.77
   Pyruvate + Hypotaurine <=> 2-sulfinoacetaldehyde + L-Alanine  (cytosol)
2. rxn44232_c
   2-sulfinoacetaldehyde + H2O <=> Acetaldehyde + Sulfite  (cytosol)

glycogen degradation I
1. Maltodextrin Phosphorylase, EC 2.4.1.1
   Phosphate + Maltotetraose <=> Glucose-1-phosphate + Amylotriose  (cytosol)
2. RXN0-5183, EC 3.2.1.20
   Amylotriose + H2O <=> Maltose + ALPHA-D-GLUCOSE  (cytosol)

L-methionine biosynthesis IV (archaea)
1. rxn41427_c, EC 2.8.1.m
   3 H+ + H2S + L-Aspartate4-semialdehyde + 2 Reduced-ferredoxins <=> H2O + Homocysteine + 2 Oxidized-ferredoxins  (cytosol)

poly(ribitol phosphate) wall teichoic acid biosynthesis I (B. subtilis)
1. Udp-N-Acetyl-D-Mannosamine:N-Acetyl-Beta-D-Glucosaminyldiphosphoundecaprenol Beta-1,4-N-Acetylmannosaminyltransferase, EC 2.4.1.187
   UDP-N-acetyl-D-mannosamine + Undecaprenyl diphospho N-acetyl-glucosamine <=> N-Acetyl-beta-D-mannosaminyl-1,4-N-acetyl-D- glucosaminyldiphosphoundecaprenol + UDP  (cytosol)

superpathway of ergosterol biosynthesis I
1. squalene synthase, EC 2.5.1.21
   2 Farnesyldiphosphate + NADH-P-OR-NOP <=> 2 PPi + H+ + Supraene + NAD(P)+  (cytosol)

Carotenoid biosynthesis
1. 4,4'-Diapophytoene:Fad Oxidoreductase, EC 1.3.8.o
   3 FADH2 + 4,4'-Diaponeurosporene => Dehydrosqualene + 3 FAD  (cytosol)
2. 4,4'-Diapophytoene:Fad Oxidoreductase, EC 1.3.8.2
   Dehydrosqualene => 4,4'-Diaponeurosporene + 6 H+  (cytosol)

hydrogen production I
1. bifurcating [FeFe] hydrogenase, EC 1.12.1.4
   NAD + 2 H2 + 2 Oxidized-ferredoxins <=> NADH + 3 H+ + 2 Reduced-ferredoxins  (cytosol)

iron reduction and absorption
1. RXN-9458.ce
   2 Fe2+ [extracellular] <=> 2 Fe2+ [cytosol]